# Cardiolipin Biosynthesis CL(18:1(9Z)/22:6(4Z,7Z,10Z,13Z,16Z,19Z)/18:0/16:1(9Z)) (SMP0293789, PW299416)

Organism: Mus musculus
Category: Metabolite Pathway / Metabolic
Propagated by homology from PW217975

## Description
Cardiolipin (CL) is an important component of the inner mitochondrial membrane where it constitutes about 20% of the total lipid composition. It is essential for the optimal function of numerous enzymes that are involved in mitochondrial energy metabolism (Wikipedia). Cardiolipin biosynthesis occurs mainly in the mitochondria, but there also exists an alternative synthesis route for CDP-diacylglycerol that takes place in the endoplasmic reticulum. This second route may supplement this pathway. All membrane-localized enzymes are coloured dark green in the image. First, dihydroxyacetone phosphate (or glycerone phosphate) from glycolysis is used by the cytosolic enzyme glycerol-3-phosphate dehydrogenase [NAD(+)] to synthesize sn-glycerol 3-phosphate. Second, the mitochondrial outer membrane enzyme glycerol-3-phosphate acyltransferase esterifies an acyl-group to the sn-1 position of sn-glycerol 3-phosphate to form 1-acyl-sn-glycerol 3-phosphate (lysophosphatidic acid or LPA). Third, the enzyme 1-acyl-sn-glycerol-3-phosphate acyltransferase converts LPA into phosphatidic acid (PA or 1,2-diacyl-sn-glycerol 3-phosphate) by esterifying an acyl-group to the sn-2 position of the glycerol backbone. PA is then transferred to the inner mitochondrial membrane to continue cardiolipin synthesis. Fourth, magnesium-dependent phosphatidate cytidylyltransferase catalyzes the conversion of PA into CDP-diacylglycerol. Fifth, CDP-diacylglycerol--glycerol-3-phosphate 3-phosphatidyltransferase synthesizes phosphatidylglycerophosphate (PGP). Sixth, phosphatidylglycerophosphatase and protein-tyrosine phosphatase dephosphorylates PGP to form phosphatidylglycerol (PG). Last, cardiolipin synthase catalyzes the synthesis of cardiolipin by transferring a phosphatidyl group from a second CDP-diacylglycerol to PG. It requires a divalent metal cation cofactor.

## Reactions among these elements
1. Dihydroxyacetone phosphate + NADH => Glycerol 3-phosphate + NAD; catalyst: Glycerol-3-phosphate dehydrogenase [NAD(+)], cytoplasmic (Gpd1)
2. Oleoyl-CoA + Glycerol 3-phosphate => Coenzyme A + LysoPA(18:1(9Z)/0:0); catalyst: Glycerol-3-phosphate acyltransferase (Gpam), glycerol-3-phosphate acyltransferase
3. LysoPA(18:1(9Z)/0:0) + Docosahexaenoyl-CoA => PA(18:1(9Z)/22:6(4Z,7Z,10Z,13Z,16Z,19Z)) + Coenzyme A; catalyst: 1-Acyl-sn-glycerol-3-phosphate acyltransferase epsilon (Agpat5)
4. Cytidine triphosphate + PA(18:1(9Z)/22:6(4Z,7Z,10Z,13Z,16Z,19Z)) => Pyrophosphate + CDP-DG(18:1(9Z)/22:6(4Z,7Z,10Z,13Z,16Z,19Z)); catalyst: Phosphatidate cytidylyltransferase 2 (Cds2)
5. CDP-DG(18:1(9Z)/22:6(4Z,7Z,10Z,13Z,16Z,19Z)) + Glycerol 3-phosphate => PGP(18:1(9Z)/22:6(4Z,7Z,10Z,13Z,16Z,19Z)) + Cytidine monophosphate; catalyst: CDP-diacylglycerol--glycerol-3-phosphate 3-phosphatidyltransferase, mitochondrial (Pgs1)

## Proteins
Glycerol-3-phosphate dehydrogenase [NAD(+)], cytoplasmic (Gpd1, P13707); Glycerol-3-phosphate dehydrogenase [NAD(+)], cytoplasmic (Gpd1, Q5DTS5); 1-Acyl-sn-glycerol-3-phosphate acyltransferase epsilon (Agpat5, Q9D1E8); 1-acyl-sn-glycerol-3-phosphate acyltransferase epsilon (Agpat5, Q8CGN6); Phosphatidate cytidylyltransferase 2 (Cds2, Q99L43); Phosphatidate cytidylyltransferase 2 (Cds2, Q6NSU1); CDP-diacylglycerol--glycerol-3-phosphate 3-phosphatidyltransferase, mitochondrial (Pgs1, Q8BHF7); CDP-diacylglycerol--glycerol-3-phosphate 3-phosphatidyltransferase, mitochondrial (Pgs1, Q8R4R7); Phosphatidylglycerophosphatase and protein-tyrosine phosphatase 1 (Ptpmt1, Q66GT5); Phosphatidylglycerophosphatase and protein-tyrosine phosphatase 1 (Ptpmt1, Q9D622); Glycerol-3-phosphate acyltransferase; Cardiolipin synthase

## Genes in the diagram
Gpam, Crls1

## Metabolites
CDP-DG(18:0/16:1(9Z)); CDP-DG(18:1(9Z)/22:6(4Z,7Z,10Z,13Z,16Z,19Z)); Coenzyme A; Cytidine monophosphate; Cytidine triphosphate; Dihydroxyacetone phosphate; Docosahexaenoyl-CoA; Glycerol 3-phosphate; Hydrogen Ion; LysoPA(18:1(9Z)/0:0); NAD; NADH; Oleoyl-CoA; PA(18:1(9Z)/22:6(4Z,7Z,10Z,13Z,16Z,19Z)); PG(16:0/16:0); PGP(18:1(9Z)/22:6(4Z,7Z,10Z,13Z,16Z,19Z)); Phosphate; Pyrophosphate; Water

## References
PMID 3027100, PMID 3755721, PMID 3015943, PMID 1721057, PMID 16682971, PMID 16141072